One subsystem of 1235829.3 (emmamglass/PATHGENN), a genome-scale metabolic model of Streptococcus pyogenes A20: 20 reactions and 4 genes.
The model file names no subsystems; reactions are grouped by the subsystem or pathway that their identifiers have in BiGG, VMH, KEGG or MetaCyc, so a group may be only a fragment of its pathway.
Identifiers like std:SPPN_10495 are KEGG genes, often of other species, which seem to stand in for this genome's matching genes.

- Chloral hydrate + NADH + H+ ⇌ Trichloroethanol + H2O + NAD in the cytosol. Trichloroethanol:NAD+ oxidoreductase (EC 1.1.1.1), encoded by std:SPPN_10495 or spy:SPy_0044.
- 2,3-Epoxyaflatoxin B1 + GSH ⇌ Aflatoxin B1exo-8,9-epoxide-GSH in the cytosol. glutathione-S-transferase (EC 2.5.1.18), encoded by sar:SAR0971 or spy:SPy_0917.
- 2,2-Dichlorooxirane + GSH ⇌ 2-(S-Glutathionyl)acetyl chloride + H+ + Cl- in the cytosol. 1,1-Dichloroethylene-Epoxide:Glutathione S-(Chloroepoxyethyl)Transferase [2-(S-Glutathionyl)Acetyl-Chloride-Forming] (EC 2.5.1.18), encoded by sar:SAR0971 or spy:SPy_0917.
- GSH + TCE ⇌ DCVG + H+ + Cl- in the cytosol. Trichloroethene:Glutathione S-(1,2-Dichlorovinyl)Transferase (EC 2.5.1.18), encoded by sar:SAR0971 or spy:SPy_0917.
- GSH + 2-(S-Glutathionyl)acetyl chloride ⇌ 2-(S-Glutathionyl)acetyl glutathione + H+ + Cl- in the cytosol. 2-(S-Glutathionyl)Acetyl-Chloride:Glutathione 2-(S-Glutathionyl)Acetyltransferase (EC 2.5.1.18), encoded by sar:SAR0971 or spy:SPy_0917.
- Chloroacetyl chloride + GSH ⇌ S-(2-Chloroacetyl)glutathione + H+ + Cl- in the cytosol. Chloroacetyl-Chloride:Glutathione S-Chloroacetyltransferase (EC 2.5.1.18), encoded by sar:SAR0971 or spy:SPy_0917.
- 1-Nitronaphthalene-5,6-oxide + GSH ⇌ 1-Nitro-5-hydroxy-6-glutathionyl-5,6-dihydronaphthalene in the cytosol. 1-Nitro-5-Hydroxy-6-Glutathionyl-5,6-Dihydronaphthalene Glutathione-Lyase (Epoxide-Forming) (EC 2.5.1.18), encoded by sar:SAR0971 or spy:SPy_0917.
- 1-Nitronaphthalene-7,8-oxide + GSH ⇌ 1-Nitro-7-hydroxy-8-glutathionyl-7,8-dihydronaphthalene in the cytosol. 1-Nitro-7-Hydroxy-8-Glutathionyl-7,8-Dihydronaphthalene Glutathione-Lyase (Epoxide-Forming) (EC 2.5.1.18), encoded by sar:SAR0971 or spy:SPy_0917.
- Bromobenzene-2,3-oxide + GSH ⇌ 2,3-Dihydro-2-S-glutathionyl-3-hydroxy bromobenzene in the cytosol. 2,3-Dihydro-2-S-Glutathionyl-3-Hydroxy Bromobenzene Glutathione-Lyase (Epoxide-Forming) (EC 2.5.1.18), encoded by sar:SAR0971 or spy:SPy_0917.
- Benzo[a]pyrene-cis-7,8-dihydrodiol + GSH ⇌ 7,8-Dihydro-7-hydroxy-8-S-glutathionyl-benzo[a]pyrene + H2O in the cytosol. 7,8-dihydro-7-hydroxy-8-S-glutathionyl-benzo[a]pyrene hydrolase (EC 2.5.1.18), encoded by sar:SAR0971 or spy:SPy_0917.
- (1S,2R)-Naphthalene epoxide + GSH ⇌ (1S)-Hydroxy-(2S)-glutathionyl-1,2-dihydronaphthalene in the cytosol. (1S)-Hydroxy-(2S)-Glutathionyl-1,2-Dihydronaphthalene Glutathione-Lyase (Epoxide-Forming) (EC 2.5.1.18), encoded by sar:SAR0971 or spy:SPy_0917.
- 2,2-Dichloroacetaldehyde + GSH ⇌ S-(2,2-Dichloro-1-hydroxy)ethyl glutathione in the cytosol. S-(2,2-Dichloro-1-Hydroxy)Ethyl-Glutathione 2,2-Dichloroacetaldehyde-Lyase (Glutathione-Forming) (EC 2.5.1.18), encoded by sar:SAR0971 or spy:SPy_0917.
- Benzo[a]pyrene-4,5-oxide + GSH ⇌ 4,5-Dihydro-4-hydroxy-5-S-glutathionyl-benzo[a]pyrene in the cytosol. 4,5-Dihydro-4-Hydroxy-5-S-Glutathionyl-Benzo[A]Pyrene Glutathione-Lyase (Epoxide-Forming) (EC 2.5.1.18), encoded by sar:SAR0971 or spy:SPy_0917.
- 2-Bromoacetaldehyde + GSH ⇌ HBr + S-(Formylmethyl)glutathione + H+ in the cytosol. 2-Bromoacetaldehyde:Glutathione S-(Formylmethyl)Transferase (EC 2.5.1.18), encoded by sar:SAR0971 or spy:SPy_0917.
- 1,2-Dibromoethane + GSH ⇌ Glutathione episulfonium ion + H+ + 2 HBr in the cytosol. 1,2-Dibromoethane:Glutathione Ethylenetransferase (EC 2.5.1.18), encoded by sar:SAR0971 or spy:SPy_0917.
- GSH + (1S,2R)-Naphthalene epoxide ⇌ (1R)-Glutathionyl-(2R)-hydroxy-1,2-dihydronaphthalene in the cytosol. (1R)-Glutathionyl-(2R)-Hydroxy-1,2-Dihydronaphthalene Glutathione-Lyase (Epoxide-Forming) (EC 2.5.1.18), encoded by sar:SAR0971 or spy:SPy_0917.
- Bromobenzene-3,4-oxide + GSH ⇌ 3,4-Dihydro-3-hydroxy-4-S-glutathionyl bromobenzene in the cytosol. 3,4-Dihydro-3-Hydroxy-4-S-Glutathionyl Bromobenzene Glutathione-Lyase (Epoxide-Forming) (EC 2.5.1.18), encoded by sar:SAR0971 or spy:SPy_0917.
- GSH + 1-Nitronaphthalene-5,6-oxide ⇌ 1-Nitro-5-glutathionyl-6-hydroxy-5,6-dihydronaphthalene in the cytosol. 1-Nitro-5-Glutathionyl-6-Hydroxy-5,6-Dihydronaphthalene Glutathione-Lyase (Epoxide-Forming) (EC 2.5.1.18), encoded by sar:SAR0971 or spy:SPy_0917.
- (1R,2S)-Naphthalene epoxide + GSH ⇌ (1R)-Hydroxy-(2R)-glutathionyl-1,2-dihydronaphthalene in the cytosol. (1R)-Hydroxy-(2R)-Glutathionyl-1,2-Dihydronaphthalene Glutathione-Lyase (Epoxide-Forming) (EC 2.5.1.18), encoded by sar:SAR0971 or spy:SPy_0917.
- GSH + 1-Nitronaphthalene-7,8-oxide ⇌ 1-Nitro-7-glutathionyl-8-hydroxy-7,8-dihydronaphthalene in the cytosol. 1-Nitro-7-Glutathionyl-8-Hydroxy-7,8-Dihydronaphthalene Glutathione-Lyase (Epoxide-Forming) (EC 2.5.1.18), encoded by sar:SAR0971 or spy:SPy_0917.

Genes: std:SPPN_10495, spy:SPy_0044, sar:SAR0971, spy:SPy_0917

Subsystem: Metabolism of xenobiotics by cytochrome P450